Transport, extracellular in Homo sapiens (part 33 of 94)
Subsystem of Male whole body metabolic reconstruction, Harvetta. (Digital-Metabolic-Twin-Centre/gpuGEM), a genome-scale metabolic model of Homo sapiens. It holds 17797 reactions and 281 genes.

- L-Tyrosine [extracellular space] ⇌ L-Tyrosine [cytosol]. L-Tyrosine Transport, encoded by SLC16A10. MetaNetX MNXR105002.
- Sodium [extracellular space] + L-Tyrosine [cytosol] + L-Tryptophan [extracellular space] → Sodium [cytosol] + L-Tryptophan [cytosol] + L-Tyrosine [extracellular space]. Y+Lat2 Utilized Transport, encoded by SLC7A6. MetaNetX MNXR105680.
- Sodium [extracellular space] + L-Tryptophan [cytosol] + L-Tyrosine [extracellular space] → Sodium [cytosol] + L-Tyrosine [cytosol] + L-Tryptophan [extracellular space]. Y+Lat2 Utilized Transport, encoded by SLC7A6. MetaNetX MNXR105709.
- Sodium [extracellular space] + L-Tryptophan [extracellular space] → Sodium [cytosol] + L-Tryptophan [cytosol]. L-Tryptophan Transport in via Sodium Symport, encoded by SLC6A14 or (SLC6A19 and CLTRN) or (SLC6A19 and ACE2). MetaNetX MNXR104951.
- Sodium [extracellular space] + L-Tryptophan [cytosol] + L-Valine [extracellular space] → Sodium [cytosol] + L-Tryptophan [extracellular space] + L-Valine [cytosol]. Y+Lat2 Utilized Transport, encoded by SLC7A6. MetaNetX MNXR105774.
- Sodium [extracellular space] + L-Threonine [cytosol] + L-Tryptophan [extracellular space] → Sodium [cytosol] + L-Threonine [extracellular space] + L-Tryptophan [cytosol]. Y+Lat2 Utilized Transport, encoded by SLC7A6. MetaNetX MNXR105686.
- Sodium [extracellular space] + L-Threonine [extracellular space] → Sodium [cytosol] + L-Threonine [cytosol]. L-Threonine via Sodium Symport, encoded by SLC6A14 or SLC38A1 or SLC38A2 or (SLC6A19 and CLTRN) or (SLC6A19 and ACE2). MetaNetX MNXR104842.
- Sodium [extracellular space] + L-Threonine [cytosol] + L-Tyrosine [extracellular space] → Sodium [cytosol] + L-Threonine [extracellular space] + L-Tyrosine [cytosol]. Y+Lat2 Utilized Transport, encoded by SLC7A6. MetaNetX MNXR105716.
- Sodium [extracellular space] + L-Threonine [extracellular space] + L-Tryptophan [cytosol] → Sodium [cytosol] + L-Threonine [cytosol] + L-Tryptophan [extracellular space]. Y+Lat2 Utilized Transport, encoded by SLC7A6. MetaNetX MNXR105786.
- Sodium [extracellular space] + L-Threonine [cytosol] + L-Valine [extracellular space] → Sodium [cytosol] + L-Threonine [extracellular space] + L-Valine [cytosol]. Y+Lat2 Utilized Transport, encoded by SLC7A6. MetaNetX MNXR105781.
- Sodium [extracellular space] + L-Threonine [extracellular space] + L-Tyrosine [cytosol] → Sodium [cytosol] + L-Threonine [cytosol] + L-Tyrosine [extracellular space]. Y+Lat2 Utilized Transport, encoded by SLC7A6. MetaNetX MNXR105788.
- L-Threonine [extracellular space] ⇌ L-Threonine [cytosol]. Major Facilitator (Mfs) Tcdb:2.A.1.44.1, encoded by SLC43A1. MetaNetX MNXR104852.
- L-Threonine [cytosol] + Sodium [bcK] + L-Serine [bcK] → Sodium [cytosol] + L-Serine [cytosol] + L-Threonine [bcK]. L-Serine/L-Threonine Na-Dependent Exchange (Ser-L In) (Kidney), encoded by SLC1A4 or SLC1A5.
- Sodium [extracellular space] + L-Serine [cytosol] + L-Valine [extracellular space] → Sodium [cytosol] + L-Serine [extracellular space] + L-Valine [cytosol]. Y+Lat2 Utilized Transport, encoded by SLC7A6. MetaNetX MNXR105772.
- L-Serine [extracellular space] ⇌ L-Serine [cytosol]. Major Facilitator (Mfs) Tcdb:2.A.1.44.1, encoded by SLC43A1. MetaNetX MNXR104354.
- L-Serine [cytosol] + Sodium [bcK] + L-Tryptophan [bcK] → Sodium [cytosol] + L-Tryptophan [cytosol] + L-Serine [bcK]. Y+Lat2 Utilized Transport (Kidney), encoded by SLC7A6.
- Sodium [bcK] + L-Serine [bcK] + Chloride ion [bcK] → Sodium [cytosol] + L-Serine [cytosol] + Chloride ion [cytosol]. Serine Transport by B0At3 (Kidney), encoded by SLC6A18 and CLTRN.
- L-Serine [cytosol] + Sodium [bcK] + L-Phenylalanine [bcK] → Sodium [cytosol] + L-Phenylalanine [cytosol] + L-Serine [bcK]. Y+Lat2 Utilized Transport (Kidney), encoded by SLC7A6.
- L-Phenylalanine [bcK] ⇌ L-Phenylalanine [cytosol]. Transport of L-Phenylalanine  via Diffusion (Kidney), encoded by SLC16A10 or SLC43A2 or SLC43A1.
- L-Phenylalanine [cytosol] + Sodium [bcK] + L-Serine [bcK] → Sodium [cytosol] + L-Serine [cytosol] + L-Phenylalanine [bcK]. Y+Lat2 Utilized Transport (Kidney), encoded by SLC7A6.
- Sodium [bcK] + L-Phenylalanine [bcK] + Chloride ion [bcK] → Sodium [cytosol] + Chloride ion [cytosol] + L-Phenylalanine [cytosol]. Phenylalanine Transport by B0At3 (Kidney), encoded by SLC6A18 and CLTRN.
- L-Phenylalanine [cytosol] + Sodium [bcK] + L-Tryptophan [bcK] → Sodium [cytosol] + L-Tryptophan [cytosol] + L-Phenylalanine [bcK]. Y+Lat2 Utilized Transport (Kidney), encoded by SLC7A6.
- Sodium [bcK] + L-Phenylalanine [bcK] → Sodium [cytosol] + L-Phenylalanine [cytosol]. Transport of L-Phenylalanine  via Sodium Symport (Kidney), encoded by (SLC38A2) or (SLC7A3) or (SLC6A14) or (SLC7A2) or (SLC38A1) or (SLC7A1) or (SLC38A4) or ((SLC6A19) and (CLTRN or ACE2)).
- L-Phenylalanine [cytosol] + Sodium [bcK] + L-Tyrosine [bcK] → Sodium [cytosol] + L-Tyrosine [cytosol] + L-Phenylalanine [bcK]. Y+Lat2 Utilized Transport (Kidney), encoded by SLC7A6.
- L-Tryptophan [cytosol] + Sodium [bcK] + L-Phenylalanine [bcK] → Sodium [cytosol] + L-Phenylalanine [cytosol] + L-Tryptophan [bcK]. Y+Lat2 Utilized Transport (Kidney), encoded by SLC7A6.
- L-Phenylalanine [cytosol] + Sodium [bcK] + L-Proline [bcK] → Sodium [cytosol] + L-Proline [cytosol] + L-Phenylalanine [bcK]. Y+Lat2 Utilized Transport (Kidney), encoded by SLC7A6.
- L-Tyrosine [cytosol] + Sodium [bcK] + L-Phenylalanine [bcK] → Sodium [cytosol] + L-Phenylalanine [cytosol] + L-Tyrosine [bcK]. Y+Lat2 Utilized Transport (Kidney), encoded by SLC7A6.
- L-Phenylalanine [cytosol] + Sodium [bcK] + L-Valine [bcK] → Sodium [cytosol] + L-Valine [cytosol] + L-Phenylalanine [bcK]. Y+Lat2 Utilized Transport (Kidney), encoded by SLC7A6.
- L-Proline [cytosol] + Sodium [bcK] + L-Phenylalanine [bcK] → Sodium [cytosol] + L-Phenylalanine [cytosol] + L-Proline [bcK]. Y+Lat2 Utilized Transport (Kidney), encoded by SLC7A6.
- L-Phenylalanine [cytosol] + Sodium [bcK] + L-Threonine [bcK] → Sodium [cytosol] + L-Threonine [cytosol] + L-Phenylalanine [bcK]. Y+Lat2 Utilized Transport (Kidney), encoded by SLC7A6.
- L-Valine [cytosol] + Sodium [bcK] + L-Phenylalanine [bcK] → Sodium [cytosol] + L-Phenylalanine [cytosol] + L-Valine [bcK]. Y+Lat2 Utilized Transport (Kidney), encoded by SLC7A6.
- Sodium [bcK] + L-Valine [bcK] → Sodium [cytosol] + L-Valine [cytosol]. L-Valine Transport in via Sodium Symport (Kidney), encoded by SLC6A14 or (SLC6A19 and CLTRN) or (SLC6A19 and ACE2).
- Sodium [extracellular space] + L-Threonine [extracellular space] + L-Valine [cytosol] → Sodium [cytosol] + L-Threonine [cytosol] + L-Valine [extracellular space]. Y+Lat2 Utilized Transport, encoded by SLC7A6. MetaNetX MNXR105791.
- L-Threonine [cytosol] + Sodium [bcK] + L-Methionine [bcK] → Sodium [cytosol] + L-Methionine [cytosol] + L-Threonine [bcK]. Y+Lat2 Utilized Transport (Kidney), encoded by SLC7A6.
- Sodium [bcK] + L-Threonine [bcK] → Sodium [cytosol] + L-Threonine [cytosol]. L-Threonine via Sodium Symport (Kidney), encoded by SLC6A14 or SLC38A1 or SLC38A2 or (SLC6A19 and CLTRN) or (SLC6A19 and ACE2).
- L-Threonine [cytosol] + Sodium [bcK] + L-Tryptophan [bcK] → Sodium [cytosol] + L-Tryptophan [cytosol] + L-Threonine [bcK]. Y+Lat2 Utilized Transport (Kidney), encoded by SLC7A6.
- L-Tryptophan [cytosol] + Sodium [bcK] + L-Threonine [bcK] → Sodium [cytosol] + L-Threonine [cytosol] + L-Tryptophan [bcK]. Y+Lat2 Utilized Transport (Kidney), encoded by SLC7A6.
- L-Threonine [cytosol] + Sodium [bcK] + L-Phenylalanine [bcK] → Sodium [cytosol] + L-Phenylalanine [cytosol] + L-Threonine [bcK]. Y+Lat2 Utilized Transport (Kidney), encoded by SLC7A6.
- L-Tyrosine [cytosol] + Sodium [bcK] + L-Threonine [bcK] → Sodium [cytosol] + L-Threonine [cytosol] + L-Tyrosine [bcK]. Y+Lat2 Utilized Transport (Kidney), encoded by SLC7A6.
- L-Threonine [cytosol] + Sodium [bcK] + L-Tyrosine [bcK] → Sodium [cytosol] + L-Tyrosine [cytosol] + L-Threonine [bcK]. Y+Lat2 Utilized Transport (Kidney), encoded by SLC7A6.
- L-Proline [cytosol] + Sodium [bcK] + L-Threonine [bcK] → Sodium [cytosol] + L-Threonine [cytosol] + L-Proline [bcK]. Y+Lat2 Utilized Transport (Kidney), encoded by SLC7A6.
- Sodium [bcK] + L-Proline [bcK] → Sodium [cytosol] + L-Proline [cytosol]. Na+/Proline-L SymporterProline Transport (Sodium Symport) (2:1) (Kidney), encoded by SLC38A4 or SLC38A1 or SLC38A2 or (SLC6A19 and CLTRN) or (SLC6A19 and ACE2).
- 2 Sodium [extracellular space] + L-Proline [extracellular space] ⇌ 2 Sodium [cytosol] + L-Proline [cytosol]. Proline Transport (Sodium Symport) (2:1), encoded by SLC6A7.
- Sodium [extracellular space] + L-Aspartic acid [extracellular space] + L-Proline [cytosol] → Sodium [cytosol] + L-Aspartic acid [cytosol] + L-Proline [extracellular space]. Aspartate Intake by System Asct-1 Transporter, encoded by SLC1A4. MetaNetX MNXR96096.
- 2 Sodium [extracellular space] + Chloride ion [extracellular space] + L-Proline [extracellular space] → 2 Sodium [cytosol] + Chloride ion [cytosol] + L-Proline [cytosol]. Transport of L-Proline by the Apical Imino Amino Acid Transporters, encoded by SLC6A20 and CLTRN. MetaNetX MNXR103192.
- Sodium [extracellular space] + L-Glutamic acid [extracellular space] + L-Proline [cytosol] → Sodium [cytosol] + L-Glutamic acid [cytosol] + L-Proline [extracellular space]. Glutamate Intake by System Asct-1 Transporter, encoded by SLC1A4. MetaNetX MNXR100286.
- L-Proline [extracellular space] ⇌ L-Proline [cytosol]. Transport of Proline via Pat4, encoded by SLC36A4. MetaNetX MNXR4457.
- L-Proline [cytosol] + Sodium [bcK] + L-Serine [bcK] → Sodium [cytosol] + L-Serine [cytosol] + L-Proline [bcK]. Y+Lat2 Utilized Transport (Kidney), encoded by SLC7A6.
- L-Serine [cytosol] + Sodium [bcK] + L-Proline [bcK] → Sodium [cytosol] + L-Proline [cytosol] + L-Serine [bcK]. Y+Lat2 Utilized Transport (Kidney), encoded by SLC7A6.
- L-Proline [cytosol] + Sodium [bcK] + L-Tryptophan [bcK] → Sodium [cytosol] + L-Tryptophan [cytosol] + L-Proline [bcK]. Y+Lat2 Utilized Transport (Kidney), encoded by SLC7A6.
- L-Tryptophan [cytosol] + Sodium [bcK] + L-Proline [bcK] → Sodium [cytosol] + L-Proline [cytosol] + L-Tryptophan [bcK]. Y+Lat2 Utilized Transport (Kidney), encoded by SLC7A6.
- L-Proline [cytosol] + Sodium [bcK] + L-Tyrosine [bcK] → Sodium [cytosol] + L-Tyrosine [cytosol] + L-Proline [bcK]. Y+Lat2 Utilized Transport (Kidney), encoded by SLC7A6.
- L-Tyrosine [cytosol] + Sodium [bcK] + L-Proline [bcK] → Sodium [cytosol] + L-Proline [cytosol] + L-Tyrosine [bcK]. Y+Lat2 Utilized Transport (Kidney), encoded by SLC7A6.
- L-Proline [cytosol] + Sodium [bcK] + L-Valine [bcK] → Sodium [cytosol] + L-Valine [cytosol] + L-Proline [bcK]. Y+Lat2 Utilized Transport (Kidney), encoded by SLC7A6.
- L-Valine [cytosol] + Sodium [bcK] + L-Proline [bcK] → Sodium [cytosol] + L-Proline [cytosol] + L-Valine [bcK]. Y+Lat2 Utilized Transport (Kidney), encoded by SLC7A6.
- L-Proline [cytosol] + L-Lysine [bcK] → L-Lysine [cytosol] + L-Proline [bcK]. Amino Acid-Polyamine-Organocation (Apc) Tcdb:2.A.3.8.15 (Kidney), encoded by SLC7A9.
- L-Lysine [cytosol] + Sodium [bcK] + L-Proline [bcK] → Sodium [cytosol] + L-Proline [cytosol] + L-Lysine [bcK]. Y+Lat2 Utilized Transport (Kidney), encoded by SLC7A6.
- L-Valine [cytosol] + L-Lysine [bcK] → L-Lysine [cytosol] + L-Valine [bcK]. Amino Acid-Polyamine-Organocation (Apc) Tcdb:2.A.3.8.15 (Kidney), encoded by SLC7A9.
- L-Lysine [cytosol] + Sodium [bcK] + L-Valine [bcK] → Sodium [cytosol] + L-Valine [cytosol] + L-Lysine [bcK]. Y+Lat2 Utilized Transport (Kidney), encoded by SLC7A6.
- L-Threonine [cytosol] + L-Lysine [bcK] → L-Lysine [cytosol] + L-Threonine [bcK]. Amino Acid-Polyamine-Organocation (Apc) Tcdb:2.A.3.8.15 (Kidney), encoded by SLC7A9.
- L-Lysine [cytosol] + Sodium [bcK] + L-Threonine [bcK] → Sodium [cytosol] + L-Threonine [cytosol] + L-Lysine [bcK]. Y+Lat2 Utilized Transport (Kidney), encoded by SLC7A6.
- L-Threonine [cytosol] + Sodium [bcK] + L-Proline [bcK] → Sodium [cytosol] + L-Proline [cytosol] + L-Threonine [bcK]. Y+Lat2 Utilized Transport (Kidney), encoded by SLC7A6.
- L-Valine [cytosol] + Sodium [bcK] + L-Threonine [bcK] → Sodium [cytosol] + L-Threonine [cytosol] + L-Valine [bcK]. Y+Lat2 Utilized Transport (Kidney), encoded by SLC7A6.
- L-Threonine [cytosol] + Sodium [bcK] + L-Valine [bcK] → Sodium [cytosol] + L-Valine [cytosol] + L-Threonine [bcK]. Y+Lat2 Utilized Transport (Kidney), encoded by SLC7A6.
- Ornithine [cytosol] + Sodium [bcK] + L-Threonine [bcK] → Sodium [cytosol] + L-Threonine [cytosol] + Ornithine [bcK]. Y+Lat2 Utilized Transport (Kidney), encoded by SLC7A6.
- L-Threonine [bcK] ⇌ L-Threonine [cytosol]. Major Facilitator (Mfs) Tcdb:2.A.1.44.1 (Kidney), encoded by SLC43A1.
- L-Histidine [cytosol] + Sodium [bcK] + L-Threonine [bcK] → Sodium [cytosol] + L-Threonine [cytosol] + L-Histidine [bcK]. Y+Lat2 Utilized Transport (Kidney), encoded by SLC7A6.
- L-Valine [bcK] ⇌ L-Valine [cytosol]. L-Valine Transport via Diffusion (Extracellular to Cytosol) (Kidney), encoded by SLC43A1 or SLC43A2.
- L-Valine [cytosol] + Sodium [bcK] + L-Serine [bcK] → Sodium [cytosol] + L-Serine [cytosol] + L-Valine [bcK]. Y+Lat2 Utilized Transport (Kidney), encoded by SLC7A6.
- L-Serine [cytosol] + Sodium [bcK] + L-Tyrosine [bcK] → Sodium [cytosol] + L-Tyrosine [cytosol] + L-Serine [bcK]. Y+Lat2 Utilized Transport (Kidney), encoded by SLC7A6.
- Sodium [bcK] + L-Serine [bcK] → Sodium [cytosol] + L-Serine [cytosol]. L-Serine via Sodium Symport (Kidney), encoded by SLC38A1 or SLC6A14 or SLC38A2 or SLC38A4 or (SLC6A19 and CLTRN) or (SLC6A19 and ACE2).
- L-Serine [cytosol] + Sodium [bcK] + L-Valine [bcK] → Sodium [cytosol] + L-Valine [cytosol] + L-Serine [bcK]. Y+Lat2 Utilized Transport (Kidney), encoded by SLC7A6.
- L-Tryptophan [cytosol] + Sodium [bcK] + L-Serine [bcK] → Sodium [cytosol] + L-Serine [cytosol] + L-Tryptophan [bcK]. Y+Lat2 Utilized Transport (Kidney), encoded by SLC7A6.
- L-Serine [bcK] ⇌ L-Serine [cytosol]. Major Facilitator (Mfs) Tcdb:2.A.1.44.1 (Kidney), encoded by SLC43A1.
- Sodium [bcK] + L-Tryptophan [bcK] + Chloride ion [bcK] → Sodium [cytosol] + Chloride ion [cytosol] + L-Tryptophan [cytosol]. Tyrptophan Transport by B0At3 (Kidney), encoded by SLC6A18 and CLTRN.
- L-Tryptophan [extracellular space] ⇌ L-Tryptophan [cytosol]. L-Tryptophan Transport, encoded by SLC6A14 or (SLC6A19 and CLTRN) or (SLC6A19 and ACE2). MetaNetX MNXR104949.
- L-Tryptophan [bcK] ⇌ L-Tryptophan [cytosol]. L-Tryptophan Transport in via Sodium SymportL-Tryptophan Transport (Kidney), encoded by SLC6A14 or (SLC6A19 and CLTRN) or (SLC6A19 and ACE2).
- L-Tryptophan [cytosol] + Sodium [bcK] + L-Tyrosine [bcK] → Sodium [cytosol] + L-Tyrosine [cytosol] + L-Tryptophan [bcK]. Y+Lat2 Utilized Transport (Kidney), encoded by SLC7A6.
- Sodium [bcK] + L-Tryptophan [bcK] → Sodium [cytosol] + L-Tryptophan [cytosol]. L-Tryptophan Transport in via Sodium Symport (Kidney), encoded by SLC6A14 or (SLC6A19 and CLTRN) or (SLC6A19 and ACE2).
- L-Tryptophan [cytosol] + Sodium [bcK] + L-Valine [bcK] → Sodium [cytosol] + L-Valine [cytosol] + L-Tryptophan [bcK]. Y+Lat2 Utilized Transport (Kidney), encoded by SLC7A6.
- L-Tyrosine [cytosol] + Sodium [bcK] + L-Tryptophan [bcK] → Sodium [cytosol] + L-Tryptophan [cytosol] + L-Tyrosine [bcK]. Y+Lat2 Utilized Transport (Kidney), encoded by SLC7A6.
- Sodium [bcK] + L-Tyrosine [bcK] + Chloride ion [bcK] → Sodium [cytosol] + Chloride ion [cytosol] + L-Tyrosine [cytosol]. Tyrosine Transport by B0At3 (Kidney), encoded by SLC6A18 and CLTRN.
- Sodium [extracellular space] + L-Tyrosine [cytosol] + L-Valine [extracellular space] → Sodium [cytosol] + L-Tyrosine [extracellular space] + L-Valine [cytosol]. Y+Lat2 Utilized Transport, encoded by SLC7A6. MetaNetX MNXR105776.
- Sodium [extracellular space] + L-Tyrosine [extracellular space] → Sodium [cytosol] + L-Tyrosine [cytosol]. L-Tyrosine Transport in via Sodium Symport, encoded by SLC6A14 or (SLC6A19 and CLTRN) or (SLC6A19 and ACE2). MetaNetX MNXR105004.
- L-Tyrosine [bcK] ⇌ L-Tyrosine [cytosol]. L-Tyrosine TransportL-Tyrosine Transport in via Sodium Symport (Kidney), encoded by SLC16A10.
- L-Tyrosine [cytosol] + Sodium [bcK] + L-Serine [bcK] → Sodium [cytosol] + L-Serine [cytosol] + L-Tyrosine [bcK]. Y+Lat2 Utilized Transport (Kidney), encoded by SLC7A6.
- Sodium [bcK] + L-Tyrosine [bcK] → Sodium [cytosol] + L-Tyrosine [cytosol]. L-Tyrosine Transport in via Sodium Symport (Kidney), encoded by SLC6A14 or (SLC6A19 and CLTRN) or (SLC6A19 and ACE2).
- L-Tyrosine [cytosol] + Sodium [bcK] + L-Valine [bcK] → Sodium [cytosol] + L-Valine [cytosol] + L-Tyrosine [bcK]. Y+Lat2 Utilized Transport (Kidney), encoded by SLC7A6.
- L-Valine [cytosol] + Sodium [bcK] + L-Tyrosine [bcK] → Sodium [cytosol] + L-Tyrosine [cytosol] + L-Valine [bcK]. Y+Lat2 Utilized Transport (Kidney), encoded by SLC7A6.
- L-Valine [cytosol] + Sodium [bcK] + L-Tryptophan [bcK] → Sodium [cytosol] + L-Tryptophan [cytosol] + L-Valine [bcK]. Y+Lat2 Utilized Transport (Kidney), encoded by SLC7A6.
- Sodium [extracellular space] + Chloride ion [extracellular space] + L-Tyrosine [extracellular space] → Sodium [cytosol] + Chloride ion [cytosol] + L-Tyrosine [cytosol]. Tyrosine Transport by B0At3, encoded by SLC6A18 and CLTRN.
- Hydrogen Ion [bcK] + L-Serine [bcK] → Hydrogen Ion [cytosol] + L-Serine [cytosol]. Major Facilitator (Mfs) Tcdb:2.A.18.8.1 (Kidney), encoded by SLC36A1.
- Sodium [extracellular space] + L-Valine [extracellular space] → Sodium [cytosol] + L-Valine [cytosol]. L-Valine Transport in via Sodium Symport, encoded by SLC6A14 or (SLC6A19 and CLTRN) or (SLC6A19 and ACE2). MetaNetX MNXR105189.
- Sodium [extracellular space] + Chloride ion [extracellular space] + L-Valine [extracellular space] → Sodium [cytosol] + Chloride ion [cytosol] + L-Valine [cytosol]. Valine Transport by B0At3, encoded by SLC6A18 and CLTRN.
- Sodium [extracellular space] + L-Serine [extracellular space] + Chloride ion [extracellular space] → Sodium [cytosol] + L-Serine [cytosol] + Chloride ion [cytosol]. Serine Transport by B0At3, encoded by SLC6A18 and CLTRN.
- Sodium [extracellular space] + Chloride ion [extracellular space] + L-Tryptophan [extracellular space] → Sodium [cytosol] + Chloride ion [cytosol] + L-Tryptophan [cytosol]. Tyrptophan Transport by B0At3, encoded by SLC6A18 and CLTRN.
- Ornithine [cytosol] + Sodium [bcK] + L-Homoserine [bcK] → Sodium [cytosol] + L-Homoserine [cytosol] + Ornithine [bcK]. Y+Lat2 Utilized Transport (Kidney), encoded by SLC7A6.
- L-Homoserine [bcK] ⇌ L-Homoserine [cytosol]. Major Facilitator (Mfs) Tcdb:2.A.1.44.1Transport of L-Homoserine, Mitochondrial (Kidney), encoded by SLC43A1.
- Ornithine [cytosol] + Sodium [bcK] + L-Isoleucine [bcK] → Sodium [cytosol] + L-Isoleucine [cytosol] + Ornithine [bcK]. Y+Lat2 Utilized Transport (Kidney), encoded by SLC7A6.
- Sodium [extracellular space] + Chloride ion [extracellular space] + L-Phenylalanine [extracellular space] → Sodium [cytosol] + Chloride ion [cytosol] + L-Phenylalanine [cytosol]. Phenylalanine Transport by B0At3, encoded by SLC6A18 and CLTRN.
- L-Histidine [cytosol] + Sodium [bcK] + L-Homoserine [bcK] → Sodium [cytosol] + L-Homoserine [cytosol] + L-Histidine [bcK]. Y+Lat2 Utilized Transport (Kidney), encoded by SLC7A6.
- L-Histidine [cytosol] + Sodium [bcK] + L-Isoleucine [bcK] → Sodium [cytosol] + L-Isoleucine [cytosol] + L-Histidine [bcK]. Y+Lat2 Utilized Transport (Kidney), encoded by SLC7A6.
- Citrulline [cytosol] + Sodium [bcK] + L-Isoleucine [bcK] → Sodium [cytosol] + L-Isoleucine [cytosol] + Citrulline [bcK]. Y+Lat2 Utilized Transport (Kidney), encoded by SLC7A6.
- Sodium [extracellular space] + Chloride ion [extracellular space] + L-Leucine [extracellular space] → Sodium [cytosol] + Chloride ion [cytosol] + L-Leucine [cytosol]. Leucine Transport by B0At3, encoded by SLC6A18 and CLTRN.
- Hydrogen Ion [bcK] + "5,10-Methylene-THF" [bcK] → Hydrogen Ion [cytosol] + "5,10-Methylene-THF" [cytosol]. Transport by Pcet into Extracellular SpaceTransport by Folr into Extracellular SpaceTransport by Rfc into Extracellular SpaceTransport by ABCa11 into Extracellular Space (Kidney), encoded by SLC46A1.
- H2O [cytosol] + ATP [cytosol] + "5,10-Methylene-THF" [cytosol] → Hydrogen Ion [cytosol] + ADP [cytosol] + Phosphate [cytosol] + "5,10-Methylene-THF" [extracellular space]. Transport by ABCa11 into Extracellular Space, encoded by ABCC11 or ABCC1 or ABCC2 or ABCB4 or ABCC4 or ABCC5 or ABCG2.
- Hydrogen Ion [extracellular space] + "5,10-Methylene-THF" [extracellular space] → Hydrogen Ion [cytosol] + "5,10-Methylene-THF" [cytosol]. Transport by Pcet into Extracellular Space, encoded by SLC46A1.
- Hydroxide [cytosol] + "5,10-Methylene-THF" [extracellular space] ⇌ "5,10-Methylene-THF" [cytosol] + Hydroxide [extracellular space]. Transport by Rfc into Extracellular Space, encoded by SLC19A1 or SLC19A1.
- H2O [cytosol] + ATP [cytosol] + "5,10-Methylene-THF" [cytosol] → Hydrogen Ion [cytosol] + ADP [cytosol] + Phosphate [cytosol] + "5,10-Methylene-THF" [bcK]. Transport by ABCa11 into Extracellular Space (Kidney), encoded by ABCC11 or ABCC1 or ABCC2 or ABCB4 or ABCC4 or ABCC5 or ABCG2.
- "5,10-Methylene-THF" [bcK] → "5,10-Methylene-THF" [cytosol]. Transport by Folr into Extracellular Space (Kidney), encoded by FOLR1 or FOLR2 or FOLR3.
- 4-Hydroxycinnamic acid [cytosol] + Hydroxide [extracellular space] ⇌ Hydroxide [cytosol] + 4-Hydroxycinnamic acid [extracellular space]. "Transport of Trans-4-Coumarate, Extracellular", encoded by SLC22A11.
- 2 Chloride ion [extracellular space] + Hydroxide [cytosol] → 2 Chloride ion [cytosol] + Hydroxide [extracellular space]. HMR_6533 (EC 1.2.1.41), encoded by SLC26A6.
- 5-Methyltetrahydrofolic acid [extracellular space] + Hydroxide [cytosol] ⇌ 5-Methyltetrahydrofolic acid [cytosol] + Hydroxide [extracellular space]. 5-Methyltetrahydrofolate Transport via Anion Antiport, no gene assigned.
- 5-Methyltetrahydrofolic acid [extracellular space] ⇌ 5-Methyltetrahydrofolic acid [cytosol]. 5-Methyltetrahydrofolate Transport via Receptor Binding And Protolysis, encoded by FOLR1 or FOLR1 or FOLR1 or FOLR1 or FOLR3 or FOLR1 or FOLR1. MetaNetX MNXR95088.
- H2O [cytosol] + 5-Methyltetrahydrofolic acid [extracellular space] ⇌ H2O [extracellular space] + 5-Methyltetrahydrofolic acid [cytosol]. 5-Methyltetrahydrofolate Transport via Anion Exchange, encoded by SLC19A1 or SLC19A1. MetaNetX MNXR95089.
- 5-Methyltetrahydrofolic acid [bcK] ⇌ 5-Methyltetrahydrofolic acid [cytosol]. 5-Methyltetrahydrofolate Transport via Receptor Binding And Protolysis5-Methyltetrahydrofolate Transport via Anion Exchange5-Methyltetrahydrofolate Transport via Anion Antiport (Kidney), encoded by FOLR1 or FOLR1 or FOLR1 or FOLR1 or FOLR3 or FOLR1 or FOLR1.
- 4-Hydroxycinnamic acid [cytosol] + Hydroxide [bcK] ⇌ Hydroxide [cytosol] + 4-Hydroxycinnamic acid [bcK]. Transport of Trans-4-Coumarate, Extracellular (Kidney), encoded by SLC22A11.
- "5,10-Methylene-THF" [extracellular space] → "5,10-Methylene-THF" [cytosol]. Transport by Folr into Extracellular Space, encoded by FOLR1 or FOLR2 or FOLR3.
- Hydrogen Ion [bcK] + L-Prolinylglycine [bcK] → Hydrogen Ion [cytosol] + L-Prolinylglycine [cytosol]. Transport of Prolylglycine by the Apical Pept1 Amino Acid Transporters (Kidney), encoded by SLC15A1.
- L-Prolinylglycine [cytosol] ⇌ L-Prolinylglycine [extracellular space]. Transport of Prolylglycine, no gene assigned.
- Hydrogen Ion [bcK] + Taurine [bcK] → Hydrogen Ion [cytosol] + Taurine [cytosol]. Transport of Taurine by Pat1 (Kidney), encoded by SLC36A1.
- 2 Sodium [extracellular space] + Taurine [extracellular space] ⇌ 2 Sodium [cytosol] + Taurine [cytosol]. Taurine Transport (Sodium Symport) (2:1), encoded by SLC6A6.
- 2 Sodium [bcK] + Taurine [bcK] ⇌ 2 Sodium [cytosol] + Taurine [cytosol]. Taurine Transport (Sodium Symport) (2:1) (Kidney), encoded by SLC6A6.
- D-Proline [cytosol] ⇌ D-Proline [extracellular space]. "D-Proline Transport, Extracellular", no gene assigned. MetaNetX MNXR103209.
- Zinc (II) ion [cytosol] → Zinc (II) ion [extracellular space]. Cation Diffusion Facilitator (Cdf) Tcdb:2.A.4.2.3, encoded by SLC30A1.
- Zinc (II) ion [cytosol] → Zinc (II) ion [bcK]. Cation Diffusion Facilitator (Cdf) Tcdb:2.A.4.2.3 (Kidney), encoded by SLC30A1.
- Hydrogen Ion [extracellular space] + Taurine [extracellular space] → Hydrogen Ion [cytosol] + Taurine [cytosol]. Transport of Taurine by Pat1, encoded by SLC36A1. MetaNetX MNXR104731.
- Hydrogen Ion [extracellular space] + Fe2+ [extracellular space] → Hydrogen Ion [cytosol] + Fe2+ [cytosol]. Uptake of Food Iron by Dmt1 Transporter, encoded by SLC11A2. MetaNetX MNXR99501.
- H2O [cytosol] + ATP [cytosol] + Sodium [cytosol] + Potassium [extracellular space] → Hydrogen Ion [cytosol] + ADP [cytosol] + Phosphate [cytosol] + Sodium [extracellular space] + Potassium [cytosol]. Na+/K+ Exchanging ATPase (EC 3.6.3.9), encoded by (ATP1B1 and ATP1A3) or (ATP1A2 and ATP1B4) or (ATP1B3 and ATP1A1) or (ATP1B1 and ATP1A4) or (ATP1B2 and ATP1A3) or (ATP1B2 and ATP1A1) or (ATP1B2 and ATP1A2) or (ATP1B1 and ATP1A1) or (ATP1B4 and ATP1A1) or (ATP1A4 and ATP1B4) or (ATP1B1 and ATP1A2).
- Sodium [extracellular space] + Nicotinic acid [extracellular space] ⇌ Sodium [cytosol] + Nicotinic acid [cytosol]. Nicotinate Transport by Smct1, encoded by SLC5A8.
- H2O [cytosol] + ATP [cytosol] + 17-beta-Estradiol-3-glucuronide [cytosol] → Hydrogen Ion [cytosol] + ADP [cytosol] + Phosphate [cytosol] + 17-beta-Estradiol-3-glucuronide [bcK]. 17-Beta-D-Glucuronide Transport (ATP-Dependent) (Kidney), encoded by ABCC4.
- Hydrogen carbonate [cytosol] + Prostaglandin E1 [extracellular space] ⇌ Hydrogen carbonate [extracellular space] + Prostaglandin E1 [cytosol]. Prostaglandin Transport via Bicarbonate Antiport, encoded by SLCO2A1. MetaNetX MNXR103199.
- Hydrogen carbonate [cytosol] + Taurocholic acid [extracellular space] ⇌ Hydrogen carbonate [extracellular space] + Taurocholic acid [cytosol]. Taurocholate Transport via Bicarbonate Antiport, encoded by SLCO4A1 or SLCO1A2 or SLCO1B3 or SLCO1B1. MetaNetX MNXR104742.
- Hydrogen carbonate [cytosol] + Liothyronine [extracellular space] ⇌ Hydrogen carbonate [extracellular space] + Liothyronine [cytosol]. T3 Transport via Bicarbonate Antiport, encoded by SLCO1B3 or SLCO4A1 or SLCO1B1 or SLCO1A2 or SLCO1C1. MetaNetX MNXR104938.
- Hydrogen carbonate [cytosol] + Glutathione [cytosol] + Leukotriene E4 [extracellular space] ⇌ Hydrogen carbonate [extracellular space] + Glutathione [extracellular space] + Leukotriene E4 [cytosol]. Resistance-Nodulation-Cell Division (Rnd) Tcdb:2.A.60.1.5, encoded by SLCO1B1. MetaNetX MNXR106098.
- Hydrogen carbonate [cytosol] + Arachidonic acid [extracellular space] + Glutathione [cytosol] ⇌ Hydrogen carbonate [extracellular space] + Arachidonic acid [cytosol] + Glutathione [extracellular space]. Resistance-Nodulation-Cell Division (Rnd) Tcdb:2.A.60.1.2, encoded by SLCO2A1. MetaNetX MNXR106210.
- H2O [cytosol] + ATP [cytosol] + Arachidonic acid [cytosol] → Hydrogen Ion [cytosol] + ADP [cytosol] + Phosphate [cytosol] + Arachidonic acid [extracellular space]. ATP-Binding Cassette (ABC) Tcdb:3.A.1.211.1, encoded by ABCA1. MetaNetX MNXR105486.
- ATP [cytosol] + CoA [cytosol] + Arachidonic acid [extracellular space] → AMP [cytosol] + Pyrophosphate [cytosol] + Arachidonyl-CoA [cytosol]. Arachidonate (N-C18:1) Transport by FATP, encoded by SLC27A1 or SLC27A4.
- Sodium [cytosol] + Arachidonic acid [cytosol] ⇌ Sodium [extracellular space] + Arachidonic acid [extracellular space]. Fatty Acid Electroneutral Transport, encoded by SLC27A5. MetaNetX MNXR99454.
- H2O [cytosol] + ATP [cytosol] + Arachidonic acid [cytosol] → Hydrogen Ion [cytosol] + ADP [cytosol] + Phosphate [cytosol] + Arachidonic acid [bcK]. ATP-Binding Cassette (ABC) Tcdb:3.A.1.211.1 (Kidney), encoded by ABCA1.
- ATP [cytosol] + CoA [cytosol] + Arachidonic acid [bcK] → AMP [cytosol] + Pyrophosphate [cytosol] + Arachidonyl-CoA [cytosol]. Arachidonate (N-C18:1) Transport by FATP (Kidney), encoded by SLC27A1 or SLC27A4.
- Hydrogen carbonate [cytosol] + Glutathione [cytosol] + Prostaglandin E3 [extracellular space] ⇌ Hydrogen carbonate [extracellular space] + Glutathione [extracellular space] + Prostaglandin E3 [cytosol]. Resistance-Nodulation-Cell Division (Rnd) Tcdb:2.A.60.1.2, encoded by SLCO2A1. MetaNetX MNXR106226.
- Hydrogen carbonate [cytosol] + Glutathione [cytosol] + Prostaglandin F2a [extracellular space] ⇌ Hydrogen carbonate [extracellular space] + Prostaglandin F2a [cytosol] + Glutathione [extracellular space]. Resistance-Nodulation-Cell Division (Rnd) Tcdb:2.A.60.1.2, encoded by SLCO2A1. MetaNetX MNXR106228.
- Hydrogen carbonate [cytosol] + Glutathione [cytosol] + Leukotriene B4 [extracellular space] ⇌ Hydrogen carbonate [extracellular space] + Glutathione [extracellular space] + Leukotriene B4 [cytosol]. Resistance-Nodulation-Cell Division (Rnd) Tcdb:2.A.60.1.2, encoded by SLCO2A1. MetaNetX MNXR106214.
- Hydrogen carbonate [extracellular space] + Histamine [cytosol] + "1-(S-Glutathionyl)-2,4-Dinitrobenzene" [extracellular space] → Hydrogen carbonate [cytosol] + Histamine [extracellular space] + "1-(S-Glutathionyl)-2,4-Dinitrobenzene" [cytosol]. Resistance-Nodulation-Cell Division (Rnd) Tcdb:2.A.60.1.14, encoded by SLCO1A2. MetaNetX MNXR106298.
- Hydrogen carbonate [cytosol] + Mono(Glucosyluronic Acid)Bilirubin [extracellular space] + "1-(S-Glutathionyl)-2,4-Dinitrobenzene" [cytosol] → Hydrogen carbonate [extracellular space] + Mono(Glucosyluronic Acid)Bilirubin [cytosol] + "1-(S-Glutathionyl)-2,4-Dinitrobenzene" [extracellular space]. Resistance-Nodulation-Cell Division (Rnd) Tcdb:2.A.60.1.5, encoded by SLCO1B1. MetaNetX MNXR106152.
- Hydrogen carbonate [extracellular space] + Norepinephrine [cytosol] + "1-(S-Glutathionyl)-2,4-Dinitrobenzene" [extracellular space] → Hydrogen carbonate [cytosol] + Norepinephrine [extracellular space] + "1-(S-Glutathionyl)-2,4-Dinitrobenzene" [cytosol]. Resistance-Nodulation-Cell Division (Rnd) Tcdb:2.A.60.1.14, encoded by SLCO1A2. MetaNetX MNXR106301.
- Hydrogen carbonate [cytosol] + Cholic acid [extracellular space] + "1-(S-Glutathionyl)-2,4-Dinitrobenzene" [cytosol] → Hydrogen carbonate [extracellular space] + Cholic acid [cytosol] + "1-(S-Glutathionyl)-2,4-Dinitrobenzene" [extracellular space]. Resistance-Nodulation-Cell Division (Rnd) Tcdb:2.A.60.1.14, encoded by SLCO1A2. MetaNetX MNXR106049.
- H2O [cytosol] + ATP [cytosol] + Cholic acid [cytosol] → Hydrogen Ion [cytosol] + ADP [cytosol] + Phosphate [cytosol] + Cholic acid [extracellular space]. ABC Bile Acid Transporter, encoded by ABCC3 or ABCB11 or ABCC3 or ABCC3. MetaNetX MNXR96696.
- Hydrogen carbonate [cytosol] + Cholic acid [extracellular space] ⇌ Hydrogen carbonate [extracellular space] + Cholic acid [cytosol]. Cholate Transport via Bicarbonate Antiport, encoded by SLCO1A2 or SLCO1B1. MetaNetX MNXR96694.
- H2O [cytosol] + ATP [cytosol] + Cholic acid [cytosol] → Hydrogen Ion [cytosol] + ADP [cytosol] + Phosphate [cytosol] + Cholic acid [bcK]. ABC Bile Acid Transporter (Kidney), encoded by ABCC3 or ABCB11 or ABCC3 or ABCC3.
- Hydrogen carbonate [extracellular space] + Acetylcholine [cytosol] + Glutathionyl-Leuc4 [extracellular space] → Hydrogen carbonate [cytosol] + Acetylcholine [extracellular space] + Glutathionyl-Leuc4 [cytosol]. Resistance-Nodulation-Cell Division (Rnd) Tcdb:2.A.60.1.14, encoded by SLCO1A2. MetaNetX MNXR106306.
- Hydrogen carbonate [cytosol] + Glutathionyl-Leuc4 [cytosol] + Taurolithocholic acid 3-sulfate [extracellular space] → Hydrogen carbonate [extracellular space] + Glutathionyl-Leuc4 [extracellular space] + Taurolithocholic acid 3-sulfate [cytosol]. Resistance-Nodulation-Cell Division (Rnd) Tcdb:2.A.60.1.14, encoded by SLCO1A2. MetaNetX MNXR106084.
- 3 Hydrogen carbonate [extracellular space] + Sodium [extracellular space] ⇌ 3 Hydrogen carbonate [cytosol] + Sodium [cytosol]. Symport of Bicarbonate and Sodium, encoded by SLC4A5 or SLC4A4 or SLC4A5 or SLC4A5 or SLC4A5. MetaNetX MNXR94894.
- Hydrogen carbonate [cytosol] + Glutathione [cytosol] + Ursodeoxycholic acid [extracellular space] → Hydrogen carbonate [extracellular space] + Glutathione [extracellular space] + Ursodeoxycholic acid [cytosol]. Resistance-Nodulation-Cell Division (Rnd) Tcdb:2.A.60.1.14, encoded by SLCO1A2. MetaNetX MNXR106043.
- H2O [cytosol] + ATP [cytosol] + Ursodeoxycholic acid [cytosol] → Hydrogen Ion [cytosol] + ADP [cytosol] + Phosphate [cytosol] + Ursodeoxycholic acid [extracellular space]. "Transport of Bile Acid, Ursodeoxycholate, Active Transport", encoded by ABCC3 or ABCB11 or ABCC3 or ABCC3 or ABCC2 or ABCC4.
- Hydrogen carbonate [cytosol] + "1-(S-Glutathionyl)-2,4-Dinitrobenzene" [cytosol] + Ursodeoxycholic acid [extracellular space] → Hydrogen carbonate [extracellular space] + "1-(S-Glutathionyl)-2,4-Dinitrobenzene" [extracellular space] + Ursodeoxycholic acid [cytosol]. Resistance-Nodulation-Cell Division (Rnd) Tcdb:2.A.60.1.14, encoded by SLCO1A2. MetaNetX MNXR106073.
- H2O [cytosol] + ATP [cytosol] + Ursodeoxycholic acid [cytosol] → Hydrogen Ion [cytosol] + ADP [cytosol] + Phosphate [cytosol] + Ursodeoxycholic acid [bcK]. Transport of Bile Acid, Ursodeoxycholate, Active Transport (Kidney), encoded by ABCC3 or ABCB11 or ABCC3 or ABCC3 or ABCC2 or ABCC4.
- Hydrogen carbonate [extracellular space] + Deoxycholic acid [cytosol] ⇌ Hydrogen carbonate [cytosol] + Deoxycholic acid [extracellular space]. "Transport of Deoxycholate, Antiport with Bicarbonate", no gene assigned.
- Hydrogen carbonate [extracellular space] + Taurodeoxycholic acid [cytosol] ⇌ Hydrogen carbonate [cytosol] + Taurodeoxycholic acid [extracellular space]. "Transport of Taurodeoxycholate, Antiport with Bicarbonate", no gene assigned.
- Hydrogen carbonate [extracellular space] + "Cholestane-3,7,12,24,25-pentol" [cytosol] ⇌ Hydrogen carbonate [cytosol] + "Cholestane-3,7,12,24,25-pentol" [extracellular space]. "Transport of 5Beta-Cholestane-3Alpha, 7Alpha, 12Alpha, 24S, 25-Pentol, Atiport with Bicarbonate", no gene assigned.
- Hydrogen carbonate [cytosol] + Coproporphyrin I [extracellular space] → Hydrogen carbonate [extracellular space] + Coproporphyrin I [cytosol]. Transport by OATP1B Carriers into Extracellular Space, encoded by SLCO1B1 or SLCO1B3.
- H2O [cytosol] + ATP [cytosol] + Coproporphyrin I [cytosol] → Hydrogen Ion [cytosol] + ADP [cytosol] + Phosphate [cytosol] + Coproporphyrin I [extracellular space]. Transport by Atb Binding Cassette Transporter ABCc2 into Extracellular Space, encoded by ABCC2.
- H2O [cytosol] + ATP [cytosol] + Coproporphyrin I [cytosol] → Hydrogen Ion [cytosol] + ADP [cytosol] + Phosphate [cytosol] + Coproporphyrin I [bcK]. Transport by Atb Binding Cassette Transporter ABCc2 into Extracellular SpaceTransport by OATP1B Carriers into Extracellular SpacePassive Diffusion into Extracellular Space (Kidney), encoded by ABCC2.
- Hydrogen carbonate [cytosol] + "12-Dehydrocholic acid; 12-Oxodeoxycholic acid; 12oxo-3alpha,7alpha-Dihydroxy-5beta-cholan-24-oic acid" [extracellular space] ⇌ Hydrogen carbonate [extracellular space] + "12-Dehydrocholic acid; 12-Oxodeoxycholic acid; 12oxo-3alpha,7alpha-Dihydroxy-5beta-cholan-24-oic acid" [cytosol]. 12-Dehydrocholic acid transport via bicarbonate countertransport, encoded by SLCO1B3 or SLCO1B1 or SLC51B or SLC51A.
- H2O [cytosol] + ATP [cytosol] + "12-Dehydrocholic acid; 12-Oxodeoxycholic acid; 12oxo-3alpha,7alpha-Dihydroxy-5beta-cholan-24-oic acid" [cytosol] → Hydrogen Ion [cytosol] + ADP [cytosol] + Phosphate [cytosol] + "12-Dehydrocholic acid; 12-Oxodeoxycholic acid; 12oxo-3alpha,7alpha-Dihydroxy-5beta-cholan-24-oic acid" [extracellular space]. 12-Dehydrocholic acid ABC bile acid transporter, encoded by ABCC3 or ABCB11 or ABCC3 or ABCC3 or ABCC2 or ABCC4.
- 2 Sodium [extracellular space] + "12-Dehydrocholic acid; 12-Oxodeoxycholic acid; 12oxo-3alpha,7alpha-Dihydroxy-5beta-cholan-24-oic acid" [extracellular space] → 2 Sodium [cytosol] + "12-Dehydrocholic acid; 12-Oxodeoxycholic acid; 12oxo-3alpha,7alpha-Dihydroxy-5beta-cholan-24-oic acid" [cytosol]. 12-Dehydrocholic acid transport via sodium cotransport, encoded by SLC10A1 or SLC10A2.
- H2O [cytosol] + ATP [cytosol] + "12-Dehydrocholic acid; 12-Oxodeoxycholic acid; 12oxo-3alpha,7alpha-Dihydroxy-5beta-cholan-24-oic acid" [cytosol] → Hydrogen Ion [cytosol] + ADP [cytosol] + Phosphate [cytosol] + "12-Dehydrocholic acid; 12-Oxodeoxycholic acid; 12oxo-3alpha,7alpha-Dihydroxy-5beta-cholan-24-oic acid" [bcK]. 12DHCHOLabc (Kidney), encoded by ABCC3 or ABCB11 or ABCC3 or ABCC3 or ABCC2 or ABCC4.
- Hydrogen carbonate [cytosol] + Cholic acid 3-sulfate [extracellular space] ⇌ Hydrogen carbonate [extracellular space] + Cholic acid 3-sulfate [cytosol]. Cholic acid 3-sulfate transport via bicarbonate countertransport, encoded by SLCO1B3 or SLCO1B1.
- H2O [cytosol] + ATP [cytosol] + Cholic acid 3-sulfate [cytosol] → Hydrogen Ion [cytosol] + ADP [cytosol] + Phosphate [cytosol] + Cholic acid 3-sulfate [extracellular space]. Cholic acid 3-sulfate ABC bile acid transporter, encoded by ABCC3 or ABCC3 or ABCC3 or ABCC4 or ABCC2 or ABCG2.
- H2O [cytosol] + ATP [cytosol] + Cholic acid 3-sulfate [cytosol] → Hydrogen Ion [cytosol] + ADP [cytosol] + Phosphate [cytosol] + Cholic acid 3-sulfate [bcK]. CA3Sabc (Kidney), encoded by ABCC3 or ABCC3 or ABCC3 or ABCC4 or ABCC2 or ABCG2.
- Hydrogen carbonate [cytosol] + Deoxycholic acid 3-sulfate [extracellular space] ⇌ Hydrogen carbonate [extracellular space] + Deoxycholic acid 3-sulfate [cytosol]. Deoxycholic acid 3-sulfate transport via bicarbonate countertransport, encoded by SLCO1B3 or SLCO1B1.
- H2O [cytosol] + ATP [cytosol] + Deoxycholic acid 3-sulfate [cytosol] → Hydrogen Ion [cytosol] + ADP [cytosol] + Phosphate [cytosol] + Deoxycholic acid 3-sulfate [extracellular space]. Deoxycholic acid 3-sulfate ABC bile acid transporter, encoded by ABCC3 or ABCC3 or ABCC3 or ABCC4 or ABCC2 or ABCG2.